One subsystem of fwgem Ectocarpus sp6 SP, a genome-scale metabolic model of Ectocarpus: 3 reactions and 6 genes.

1. RXN-13883
   fungisterol + 2 a ferrocytochrome b5 + dioxygen + 2 H+ → ergosta-5,7-dienol + 2 a ferricytochrome b5 + 2 H2O  (cytosol)
   Genes: (Ecto_sp6_S_contig68_15681_1) or (Ecto_sp6_S_contig49_13073_1)

2. RXN-20445
   3 dioxygen + 4α, 14α-dimethyl ergosta-8,25(27)-dienol + 3 a reduced [NADPH-hemoprotein reductase] → 4α-methyl ergosta-8,14,25(27)-trienol + formate + 3 an oxidized [NADPH-hemoprotein reductase] + 4 H2O + H+  (cytosol)
   Genes: (Ecto_sp6_S_contig41_12005_1) or (Ecto_sp6_S_contig19_5532_1)

3. RXN-20446
   4α-methyl ergosta-8,14,25(27)-trienol + NADPH + H+ → 4α-methyl ergosta-8,25(27)-dienol + NADP+  (cytosol)
   Genes: (Ecto_sp6_S_contig27_8155_1) or (Ecto_sp6_S_contig68_15728_1)

Genes: Ecto_sp6_S_contig68_15681_1, Ecto_sp6_S_contig49_13073_1, Ecto_sp6_S_contig41_12005_1, Ecto_sp6_S_contig19_5532_1, Ecto_sp6_S_contig27_8155_1, Ecto_sp6_S_contig68_15728_1

Subsystem: ergosterol biosynthesis II